Murein Biosynthesis in an organism or community that the file does not name
Subsystem of SRR9220310.asm1 (Gibbons-Lab/2021_microbiome_course_data), a genome-scale metabolic model of an organism or community that the file does not name. It holds 10 reactions and 8 genes.
The model file names no subsystems; reactions are grouped by the subsystem or pathway that their identifiers have in BiGG, VMH, KEGG or MetaCyc, so a group may be only a fragment of its pathway.

1. Murein D,D-carboxypeptidase (murein5p3p) (periplasm) (MDDCP5pp), EC 3.4.16.4
   H2O + Two linked disacharide pentapeptide and tripeptide murein units (uncrosslinked, middle of chain) → D-Alanine + Two linked disacharide tetrapeptide and tripeptide murein units (uncrosslinked, middle of chain)  (periplasm)
   Genes: k141_100_22 or k141_76_5
   MetaNetX MNXR143209

2. Murein polymerizing transglycosylase (MPTG)
   2 Undecaprenyl-diphospho-N-acetylmuramoyl-(N-acetylglucosamine)-L-ala-D-glu-meso-2,6-diaminopimeloyl-D-ala-D-ala [cytosol] → 2 H+ [cytosol] + Two linked disacharide pentapeptide murein units (uncrosslinked, middle of chain) [periplasm] + 2 Undecaprenyl diphosphate [cytosol]
   Genes: k141_26_8 or k141_33_1 or k141_54_16 or (k141_26_8 and k141_54_16) or (k141_26_8 and k141_75_22) or (k141_33_1 and k141_54_16) or (k141_33_1 and k141_75_22)
   MetaNetX MNXR143249

3. Murein crosslinking transpeptidase 1A:(A2pm->D-ala) (periplasm) (MCTP1App)
   Two linked disacharide pentapeptide murein units (uncrosslinked, middle of chain) → D-Alanine + Two disacharide linked murein units, pentapeptide crosslinked tetrapeptide (A2pm->D-ala) (middle of chain)  (periplasm)
   Genes: k141_26_12 or k141_54_16 or k141_56_11 or (k141_26_12 and k141_54_16)
   MetaNetX MNXR101426

4. Murein D,D-carboxypeptidase (murein5px4p) (periplasm) (MDDCP1pp), EC 3.4.16.4
   H2O + Two disacharide linked murein units, pentapeptide crosslinked tetrapeptide (A2pm->D-ala) (middle of chain) → D-Alanine + Two disacharide linked murein units, tetrapeptide corsslinked tetrapeptide (A2pm->D-ala) (middle of chain)  (periplasm)
   Genes: k141_100_22 or k141_76_5
   MetaNetX MNXR143206

5. Murein crosslinking transpeptidase 1B:(A2pm->A2pm) (periplasm) (MCTP1Bpp)
   Two linked disacharide pentapeptide murein units (uncrosslinked, middle of chain) → D-Alanyl-D-alanine + Two disacharide linked murein units, pentapeptide corsslinked tripeptide (A2pm->A2pm) (middle of chain)  (periplasm)
   Genes: k141_26_12 or k141_54_16 or k141_56_11
   MetaNetX MNXR143204

6. Murein D,D-carboxypeptidase (murein5p5p) (periplasm) (MDDCP3pp), EC 3.4.16.4
   H2O + Two linked disacharide pentapeptide murein units (uncrosslinked, middle of chain) → D-Alanine + Two linked disacharide pentapeptide and tetrapeptide murein units (uncrosslinked, middle of chain)  (periplasm)
   Genes: k141_100_22 or k141_76_5
   MetaNetX MNXR101431

7. Murein D,D-carboxypeptidase (murein5p4p) (periplasm) (MDDCP4pp), EC 3.4.16.4
   H2O + Two linked disacharide pentapeptide and tetrapeptide murein units (uncrosslinked, middle of chain) → D-Alanine + Two linked disacharide tetrapeptide murein units (uncrosslinked, middle of chain)  (periplasm)
   Genes: k141_100_22 or k141_76_5
   MetaNetX MNXR143208

8. Murein polymerizing transglycosylase 2 (three linked units) (MPTG2)
   Two linked disacharide pentapeptide murein units (uncrosslinked, middle of chain) [periplasm] + Undecaprenyl-diphospho-N-acetylmuramoyl-(N-acetylglucosamine)-L-ala-D-glu-meso-2,6-diaminopimeloyl-D-ala-D-ala [cytosol] → H+ [cytosol] + Three linked disacharide pentapeptide murein units (uncrosslinked, middle of chain) [periplasm] + Undecaprenyl diphosphate [cytosol]
   Genes: k141_26_8 or k141_33_1 or k141_54_16 or k141_75_22 or (k141_26_8 and k141_54_16) or (k141_26_8 and k141_75_22) or (k141_33_1 and k141_54_16) or (k141_33_1 and k141_75_22)
   MetaNetX MNXR143250

9. Murein crosslinking transpeptidase 1A:(A2pm->D-ala) (periplasm) (MCTP2App)
   Three linked disacharide pentapeptide murein units (uncrosslinked, middle of chain) → 2 D-Alanine + Three disacharide linked murein units (pentapeptide crosslinked tetrapeptide (A2pm->D-ala) tetrapeptide corsslinked tetrapeptide (A2pm->D-ala)) (middle of chain)  (periplasm)
   Genes: k141_26_12 or k141_54_16 or k141_56_11 or (k141_26_12 and k141_54_16)
   MetaNetX MNXR143205

10. Murein D,D-carboxypeptidase (murein5px4px4p) (periplasm) (MDDCP2pp), EC 3.4.16.4
   H2O + Three disacharide linked murein units (pentapeptide crosslinked tetrapeptide (A2pm->D-ala) tetrapeptide corsslinked tetrapeptide (A2pm->D-ala)) (middle of chain) → D-Alanine + Three disacharide linked murein units (tetrapeptide crosslinked tetrapeptide (A2pm->D-ala) & tetrapeptide corsslinked tetrapeptide (A2pm->D-ala)) (middle of chain)  (periplasm)
   Genes: k141_100_22 or k141_76_5
   MetaNetX MNXR143207

Genes: k141_26_12, k141_54_16, k141_56_11, k141_100_22, k141_76_5, k141_26_8, k141_33_1, k141_75_22